One subsystem of Lactobacillus helveticus H9 (Tjmoutinho/Lactobacillus), a genome-scale metabolic model of Lactobacillus helveticus H9: 6 reactions and 6 genes.
The model file names no subsystems; reactions are grouped by the subsystem or pathway that their identifiers have in BiGG, VMH, KEGG or MetaCyc, so a group may be only a fragment of its pathway.

reaction | equation | compartment | EC | gene rule | PMID
ATP:6-deoxy-L-galactose 1-phosphotransferase | ATP + L-Fucose <=> ADP + H+ + L-Fucose 1-phosphate | cytosol | 2.7.1.52 | 767456_._3_._peg_._1859 | -
ATP:D-fructose 1-phosphotransferase | ATP + D-Fructose <=> ADP + H+ + D-fructose-1-phosphate | cytosol | 2.7.1.3 | 767456_._3_._peg_._1781 | -
ATP:D-fructose-1-phosphate 6-phosphotransferase | ATP + D-fructose-1-phosphate <=> ADP + H+ + D-fructose-1,6-bisphosphate | cytosol | 2.7.1.56 | 767456_._3_._peg_._1859 or 767456_._3_._peg_._1508 | -
D-Fructose 1-phosphate D-glyceraldehyde-3-phosphate-lyase | D-fructose-1-phosphate <=> Glycerone-phosphate + D-Glyceraldehyde | cytosol | 4.1.2.13 | 767456_._3_._peg_._1681 | -
L-Rhamnulose-1-phosphate lactaldehyde-lyase | L-Rhamnulose 1-phosphate <=> Glycerone-phosphate + L-Lactaldehyde | cytosol | 4.1.2.19 | 767456_._3_._peg_._616 | -
ATP:D-glyceraldehyde 3-phosphotransferase | ATP + D-Glyceraldehyde <=> ADP + H+ + Glyceraldehyde3-phosphate | cytosol | 2.7.1.28 | 767456_._3_._peg_._736 | -

Subsystem: Fructose and mannose metabolism